Secondary Metabolites: Cysteine Biosynthesis from Serine (SMP0454629)

Organism: Bacteroides sp. 3_1_33FAA
Category: Metabolite Pathway / Metabolic
Propagated by homology from SMP0000993

Summary:
The pathway starts with a 3-phosphoglyceric acid interacting with an NAD driven D-3-phosphoglycerate dehydrogenase / α-ketoglutarate reductase resulting in an NADH, a hydrogen ion and a phosphohydroxypyruvic acid. This compound then interacts with an L-glutamic acid through a 3-phosphoserine aminotransferase / phosphohydroxythreonine aminotransferase resulting in a oxoglutaric acid and a DL-D-phosphoserine. The latter compound then interacts with a water molecule through a phosphoserine phosphatase resulting in a phosphate and an L-serine. The L-serine interacts with an acetyl-coa through a serine acetyltransferase resulting in a release of a Coenzyme A and a O-Acetylserine. The O-acetylserine then interacts with a hydrogen sulfide through a O-acetylserine sulfhydrylase A resulting in an acetic acid, a hydrogen ion and an L-cysteine